Cardiolipin Biosynthesis CL(12:0/16:1(9Z)/20:1(13Z)/22:1(11Z)) (SMP0006708, PW007506)

Organism: Saccharomyces cerevisiae
Category: Metabolite Pathway / Metabolic

Summary:
The biosynthesis of cardiolipin (CL) begins in the endoplasmic reticulum. Glycerone phosphate interacts with an NADPH resulting in the release of NADP and glycerol 3-phosphate. Glycerol 3-phosphate reacts with glycerol-3-phosphate O-acyltransferase resulting in the release of 1-acyl-sn-glycerol 3-phosphate (lysophosphatidic acid or LysoPA). The resulting compound reacts with an acyl-CoA via lysophosphatidate acyltransferase, resulting in the release of a phosphatidic acid (PA or 1,2-diacyl-sn-glycerol 3-phosphate). Phosphatidic acid is transported to the mitochondrial outer membrane. Once in, it gets transported into the mitochondrial inner membrane. The phosphatidic acid reacts with cytidine triphosphate through a phosphatidate cytidyltransferase resulting in the release of a CDP-diacylglycerol (CDP-DG). The resulting compound reacts with a glycerol 3-phosphate through a CDP-diacylglycerol-glycerol-3-phosphate 3-phosphatidyltransferase resulting in the release of cytidine monophosphate and phosphatidylglycerophosphate (PGP). PGP reacts with phosphatidylglycerophosphatase GEP4 resulting in the release of phosphatidylglycerol (PG). PG reacts with a CDP-DG through a cardiolipin synthase resulting in the release of CL and cytidine monophosphate. Cardiolipin remodelling begins with the removal of an acyl chain to form 1-monolysocardiolipin (1-MLCL) via the lipase Cld1p. This is followed by the enzyme Taz1p transferring an acyl chain from a phospholipid (e.g. phosphatidylcholine) to reform cardiolipin.

Proteins:
Glycerol-3-phosphate O-acyltransferase 2 (GPT2, P36148); Glycerol-3-phosphate O-acyltransferase 1 (SCT1, P32784); acyl-CoA:lyso-phospholipid acyltransferase (ALE1, Q08548); Probable 1-acyl-sn-glycerol-3-phosphate acyltransferase (SLC1, P33333); Lipase 4 (TGL4, P36165); Lysophosphatidic acid:oleoyl-CoA acyltransferase 1 (LOA1, Q06508); Lipase 5 (TGL5, Q12043); CDP-diacylglycerol--glycerol-3-phosphate 3-phosphatidyltransferase (PGS1, P25578); Phosphatidate cytidylyltransferase, mitochondrial (TAM41, P53230); Phosphatidylglycerophosphatase GEP4, mitochondrial (GEP4, P38812); Protein UPS1, mitochondrial (UPS1, Q05776); Mitochondrial distribution and morphology protein 34 (MDM34, P53083); Phosphatidate cytidylyltransferase (CDS1, P38221); Mitochondrial distribution and morphology protein 35 (MDM35, O60200); Maintenance of mitochondrial morphology protein 1 (MMM1, P41800); Mitochondrial distribution and morphology protein 10 (MDM10, P18409); Mitochondrial distribution and morphology protein 12 (MDM12, Q92328); Cardiolipin synthase (CMP-forming) (CRD1, Q07560); lipase Cldp1 (CENPK1137D_3078, N1P9W4); transacylase Taz1p (CENPK1137D_1833, N1NWI7)

Metabolites:
(2E)-Hexadecenoyl-CoA; 1-MLCL(0:0/16:0/16:0/16:0); 1-palmitoylglycerol 3-phosphate; 2-MLCL(16:0/16:0/16:0/0:0); CDP-DG(12:0/16:1(9Z)); CDP-DG(16:0/16:0); CL(12:0/16:1(9Z)/20:1(13Z)/22:1(11Z)); Coenzyme A; Cytidine monophosphate; Cytidine triphosphate; Glycerol 3-phosphate; Glycerone phosphate; Hydrogen Ion; NADP; NADPH; PA(12:0/16:1(9Z)); PG(16:0/16:0); PGP(16:0/16:0); Palmityl-CoA; Phosphate; Pyrophosphate; Water

Steps:
1. Hydrogen Ion + Glycerone phosphate + NADPH => NADP + Glycerol 3-phosphate
2. (2E)-Hexadecenoyl-CoA + Glycerol 3-phosphate => Coenzyme A + 1-palmitoylglycerol 3-phosphate; catalyst: Glycerol-3-phosphate O-acyltransferase (GPT2, SCT1)
3. Palmityl-CoA + 1-palmitoylglycerol 3-phosphate => Coenzyme A + PA(12:0/16:1(9Z)); catalyst: oleoyl-CoA: lysophosphatidate acyltransferase (LOA1, ALE1, TGL4, SLC1, TGL5)
4. Transport: PA(12:0/16:1(9Z)) [Endoplasmic Reticulum] => PA(12:0/16:1(9Z)) [Mitochondrial Outer Membrane]; transporter: ERMES COMPLEX (MMM1, MDM12, MDM10, MDM34)
5. Transport: PA(12:0/16:1(9Z)) [Mitochondrial Outer Membrane] => PA(12:0/16:1(9Z)) [Inner Membrane]; transporter: Ups1/Mdm35p heterodimer (UPS1, MDM35)
6. PA(12:0/16:1(9Z)) + Cytidine triphosphate + Hydrogen Ion => CDP-DG(12:0/16:1(9Z)) + Pyrophosphate; catalyst: Phosphatidate cytidylyltransferase (CDS1, TAM41); EC 2.7.7.41
7. CDP-DG(12:0/16:1(9Z)) + Glycerol 3-phosphate => Cytidine monophosphate + PGP(16:0/16:0) + Hydrogen Ion; catalyst: CDP-diacylglycerol--glycerol-3-phosphate 3-phosphatidyltransferase (PGS1); EC 2.7.8.5
8. Water + PGP(16:0/16:0) => PG(16:0/16:0) + Phosphate; catalyst: Phosphatidylglycerophosphatase GEP4, mitochondrial (GEP4); EC 3.1.3.27
9. PG(16:0/16:0) + CDP-DG(16:0/16:0) => Cytidine monophosphate + Hydrogen Ion + CL(12:0/16:1(9Z)/20:1(13Z)/22:1(11Z)); catalyst: Cardiolipin synthase (CMP-forming) (CRD1); EC 2.7.8.41
10. CL(12:0/16:1(9Z)/20:1(13Z)/22:1(11Z)) => CL(12:0/16:1(9Z)/20:1(13Z)/22:1(11Z)) (the change is not specified)
11. CL(12:0/16:1(9Z)/20:1(13Z)/22:1(11Z)) => 1-MLCL(0:0/16:0/16:0/16:0); catalyst: lipase Cldp1 (CENPK1137D_3078)
12. 1-MLCL(0:0/16:0/16:0/16:0) => 2-MLCL(16:0/16:0/16:0/0:0)
13. 2-MLCL(16:0/16:0/16:0/0:0) => 2-MLCL(16:0/16:0/16:0/0:0) (the change is not specified)
14. 2-MLCL(16:0/16:0/16:0/0:0) => CL(12:0/16:1(9Z)/20:1(13Z)/22:1(11Z)); catalyst: transacylase Taz1p (CENPK1137D_1833)

References:
PMID 8196651, PMID 7961476, PMID 15210723, PMID 7476212, PMID 8789261, PMID 9169874, PMID 11544256, PMID 8196765, PMID 24374639, PMID 7608137, PMID 1332308, PMID 8972579, PMID 8203164